NAD Metabolism in Brochothrix thermosphacta DSM 20171 FSL F6 1036
Subsystem of EMBL GEMs Brochothrix thermosphacta DSM 20171 FSL F6 1036, a genome-scale metabolic model of Brochothrix thermosphacta DSM 20171 FSL F6 1036. It holds 4 reactions and 3 genes.
The model file names no subsystems; reactions are grouped by the subsystem or pathway that their identifiers have in BiGG, VMH, KEGG or MetaCyc, so a group may be only a fragment of its pathway.

1. Nicotinamide ribonucleotide phosphohydrolase, EC 3.1.3.5
   H2O + NMN -> Phosphate + N Ribosylnicotinamide C11H15N2O5  (cytosol)
   Genes: WP_036026765.1

2. Purine nucleoside phosphorylase, EC 2.4.2.1
   Phosphate + N Ribosylnicotinamide C11H15N2O5 <-> H+ + Nicotinamide + Alpha-D-Ribose 1-phosphate  (cytosol)
   Genes: BFC19_RS08495 [WP_029091858_1] or deoD [WP_029092570_1]

3. Nicotinate D-ribonucleotide synthase (ATP), EC 2.7.1.173
   ATP + Nicotinate D-ribonucleoside -> ADP + H+ + Nicotinate D-ribonucleotide  (cytosol)
   Genes: WP_036026765.1

4. 5'-nucleotidase, EC 3.1.3.5
   H2O + Nicotinate D-ribonucleotide -> Phosphate + Nicotinate D-ribonucleoside  (cytosol)

Genes: WP_036026765.1, BFC19_RS08495, deoD